One subsystem of Lactobacillus plantarum strain RI-266 (Tjmoutinho/Lactobacillus), a genome-scale metabolic model of Lactiplantibacillus plantarum: 16 reactions and 15 genes.
The model file names no subsystems; reactions are grouped by the subsystem or pathway that their identifiers have in BiGG, VMH, KEGG or MetaCyc, so a group may be only a fragment of its pathway.

1. ATP:shikimate 3-phosphotransferase, EC 2.7.1.71
   ATP + Shikimate ⇌ ADP + H+ + 3-phosphoshikimate  (cytosol)
   Genes: 1590_._371_._peg_._2758

2. Phosphoenolpyruvate:3-phosphoshikimate 5-O-(1-carboxyvinyl)-transferase, EC 2.5.1.19
   Phosphoenolpyruvate + 3-phosphoshikimate → Phosphate + 5-O--1-Carboxyvinyl-3-phosphoshikimate  (cytosol)

3. 5-O-(1-Carboxyvinyl)-3-phosphoshikimate phosphate-lyase (chorismate-forming), EC 4.2.3.5
   5-O--1-Carboxyvinyl-3-phosphoshikimate → Phosphate + Chorismate  (cytosol)
   Genes: 1590_._371_._peg_._572

4. Chorismate pyruvate-lyase (amino-accepting), EC 4.1.3.27
   L-Glutamine + Chorismate → Pyruvate + L-Glutamate + H+ + Anthranilate  (cytosol)
   Genes: 1590_._371_._peg_._2520

5. N-(5-Phospho-D-ribosyl)anthranilate:pyrophosphate phosphoribosyl-transferase, EC 2.4.2.18
   Anthranilate + PRPP → PPi + H+ + N-5-phosphoribosyl-anthranilate  (cytosol)
   Genes: 1590_._371_._peg_._2518

6. N-(5-Phospho-beta-D-ribosyl)anthranilate ketol-isomerase, EC 5.3.1.24
   N-5-phosphoribosyl-anthranilate ⇌ 1-(2-carboxyphenylamino)-1-deoxyribulose 5-phosphate  (cytosol)
   Genes: 1590_._371_._peg_._2516

7. 1-(2-Carboxyphenylamino)-1-deoxy-D-ribulose-5-phosphate carboxy-lyase(cyclizing), EC 4.1.1.48
   H+ + 1-(2-carboxyphenylamino)-1-deoxyribulose 5-phosphate → H2O + CO2 + Indoleglycerol phosphate  (cytosol)
   Genes: 1590_._371_._peg_._2517

8. (1S,2R)-1-C-(indol-3-yl)glycerol 3-phosphate D-glyceraldehyde-3-phosphate-lyase, EC 4.1.2.8, 4.2.1.20
   Indoleglycerol phosphate ⇌ Glyceraldehyde3-phosphate + indol  (cytosol)
   Genes: 1590_._371_._peg_._2514 and 1590_._371_._peg_._2515

9. L-serine hydro-lyase (adding indole; L-tryptophan-forming), EC 4.2.1.122, 4.2.1.20
   L-Serine + indol → H2O + L-Tryptophan  (cytosol)
   Genes: 1590_._371_._peg_._2514 and 1590_._371_._peg_._2515

10. chorismate pyruvate-lyase (amino-accepting; anthranilate-forming), EC 4.1.3.27
   NH3 + Chorismate → H2O + Pyruvate + H+ + Anthranilate  (cytosol)
   Genes: 1590_._371_._peg_._2520

11. Prephenate:NAD+ oxidoreductase(decarboxylating), EC 1.3.1.12
   NAD + Prephenate → NADH + CO2 + p-hydroxyphenylpyruvate  (cytosol)
   Genes: 1590_._371_._peg_._2757

12. Prephenate:NADP+ oxidoreductase(decarboxylating), EC 1.3.1.13
   NADP + Prephenate → NADPH + CO2 + p-hydroxyphenylpyruvate  (cytosol)
   Genes: 1590_._371_._peg_._2757

13. Shikimate:NADP+ 3-oxidoreductase, EC 1.1.1.25, 1.1.1.282
   NADP + Shikimate ⇌ NADPH + H+ + 3-Dehydroshikimate  (cytosol)
   Genes: 1590_._371_._peg_._1625 or 1590_._371_._peg_._1626 or 1590_._371_._peg_._1629

14. Phosphoenolpyruvate:D-erythrose-4-phosphate C-(1-carboxyvinyl)transferase (phosphate hydrolysing, 2-carboxy-2-oxoethyl-forming), EC 2.5.1.54, 4.1.2.15
   H2O + Phosphoenolpyruvate + D-Erythrose4-phosphate → Phosphate + DAHP  (cytosol)
   Genes: 1590_._371_._peg_._1420

15. 2-Dehydro-3-deoxy-D-arabino-heptonate 7-phosphate phosphate-lyase (cyclyzing), EC 4.2.3.4
   DAHP → Phosphate + 5-Dehydroquinate  (cytosol)
   Genes: 1590_._371_._peg_._1421

16. 3-Dehydroquinate hydro-lyase, EC 4.2.1.10
   5-Dehydroquinate → H2O + 3-Dehydroshikimate  (cytosol)
   Genes: 1590_._371_._peg_._1630

Genes: 1590_._371_._peg_._2514, 1590_._371_._peg_._2515, 1590_._371_._peg_._2758, 1590_._371_._peg_._2757, 1590_._371_._peg_._1421, 1590_._371_._peg_._2520, 1590_._371_._peg_._1625, 1590_._371_._peg_._1626, 1590_._371_._peg_._1629, 1590_._371_._peg_._572, 1590_._371_._peg_._2516, 1590_._371_._peg_._2518, 1590_._371_._peg_._1630, 1590_._371_._peg_._1420, 1590_._371_._peg_._2517

Subsystem: Phenylalanine, tyrosine and tryptophan biosynthesis